Valine, leucine and isoleucine degradation in Pyrococcus furiosus COM1
Subsystem of Path2Models BMID000000142275, a genome-scale metabolic model of Pyrococcus furiosus COM1. It holds 5 reactions and 19 genes.
The model assigns no subsystems; reactions are grouped by the KEGG pathway of their KEGG reaction, so a group may be only a fragment of its pathway. Arrows are two-way because the pipeline did not curate directions.

reaction | equation | compartment | EC | gene rule | PMID
MNXR2982_i: acetyl-CoA:acetoacetyl-CoA C-acetyltransferase (thioester-hydrolysing, carboxymethyl-forming) | H(+) + CoA + (3S)-3-hydroxy-3-methylglutaryl-CoA(5-) ⇌ acetoacetyl-CoA(4-) + H2O + acetyl-CoA(4-) | intracellular | 2.3.3.10, 4.1.3.5 | PFC_RS03965 | -
MNXR341_i: Acetyl-CoA:acetyl-CoA C-acetyltransferase | CoA + acetoacetyl-CoA(4-) ⇌ 2 acetyl-CoA(4-) | intracellular | 2.3.1.16, 2.3.1.9 | PFC_RS03970 | -
MNXR3604_i: (R)-Methylmalonyl-CoA CoA-carbonylmutase | succinyl-CoA(5-) ⇌ (R)-methylmalonyl-CoA(5-) | intracellular | 5.4.99.2 | PFC_RS06465 or PFC_RS08740 | -
MNXR3601_i: Methylmalonyl-CoA epimerase | (R)-methylmalonyl-CoA(5-) ⇌ (S)-methylmalonyl-CoA(5-) | intracellular | 5.1.99.1 | mce | -
MNXR60456_i: enzyme N6-(dihydrolipoyl)lysine:NAD+ oxidoreductase | H(+) + NADH(2-) + Enzyme N6-(lipoyl)lysine ⇌ dihydrolipoylprotein + NAD(+) | intracellular | 1.8.1.4 | PFC_RS02870 or PFC_RS02875 or PFC_RS09615 or PFC_RS09620 or PFC_RS09625 or PFC_RS09630 or PFC_RS09635 or PFC_RS09640 or PFC_RS09645 or porB or porA or porD or PFC_RS03945 or porA or PFC_RS03960 | -